# Biosynthesis of amino acids - Exiguobacterium sp. U13-1
KEGG pathway exu01230
Organism: Exiguobacterium sp. U13-1 (Prokaryotes > Bacteria > Bacilli > Exiguobacterium)
The steps and any description are KEGG's general ones. This genome's genes are matched to them by orthology.
Class: Pathway map

[Histidine biosynthesis, PRPP => histidine (module M00026, complete in this genome)]
1) 5-Phospho-alpha-D-ribose 1-diphosphate => 1-(5-Phospho-D-ribosyl)-ATP. 1-(5-Phospho-D-ribosyl)-ATP + Diphosphate <=> ATP + 5-Phospho-alpha-D-ribose 1-diphosphate (R01071, EC 2.4.2.17). Catalysed by ATP phosphoribosyltransferase: ESP131_15140; ATP phosphoribosyltransferase regulatory subunit: ESP131_15145.
2) 1-(5-Phospho-D-ribosyl)-ATP => Phosphoribosyl-AMP. 1-(5-Phospho-D-ribosyl)-ATP + H2O <=> Phosphoribosyl-AMP + Diphosphate (R04035, EC 3.6.1.31). Catalysed by phosphoribosyl-ATP pyrophosphohydrolase: ESP131_15100; phosphoribosyl-AMP cyclohydrolase / phosphoribosyl-ATP pyrophosphohydrolase: ESP131_15105.
3) Phosphoribosyl-AMP => 5-(5-Phospho-D-ribosylaminoformimino)-1-(5-phosphoribosyl)-imidazole-4-carboxamide. Phosphoribosyl-AMP + H2O <=> 5-(5-Phospho-D-ribosylaminoformimino)-1-(5-phosphoribosyl)-imidazole-4-carboxamide (R04037, EC 3.5.4.19). Catalysed by phosphoribosyl-AMP cyclohydrolase / phosphoribosyl-ATP pyrophosphohydrolase: ESP131_15105.
4) 5-(5-Phospho-D-ribosylaminoformimino)-1-(5-phosphoribosyl)-imidazole-4-carboxamide <=> N-(5'-Phospho-D-1'-ribulosylformimino)-5-amino-1-(5''-phospho-D-ribosyl)-4-imidazolecarboxamide (R04640, EC 5.3.1.16). Catalysed by phosphoribosylformimino-5-aminoimidazole carboxamide ribotide isomerase: ESP131_15115.
5) N-(5'-Phospho-D-1'-ribulosylformimino)-5-amino-1-(5''-phospho-D-ribosyl)-4-imidazolecarboxamide => D-erythro-1-(Imidazol-4-yl)glycerol 3-phosphate. N-(5'-Phospho-D-1'-ribulosylformimino)-5-amino-1-(5''-phospho-D-ribosyl)-4-imidazolecarboxamide + L-Glutamine <=> D-erythro-1-(Imidazol-4-yl)glycerol 3-phosphate + 1-(5'-Phosphoribosyl)-5-amino-4-imidazolecarboxamide + L-Glutamate (R04558, EC 4.3.2.10). Catalysed by imidazole glycerol-phosphate synthase subunit HisF: ESP131_15110; imidazole glycerol-phosphate synthase subunit HisH: ESP131_15120.
6) D-erythro-1-(Imidazol-4-yl)glycerol 3-phosphate => 3-(Imidazol-4-yl)-2-oxopropyl phosphate. D-erythro-1-(Imidazol-4-yl)glycerol 3-phosphate <=> 3-(Imidazol-4-yl)-2-oxopropyl phosphate + H2O (R03457, EC 4.2.1.19). Catalysed by imidazoleglycerol-phosphate dehydratase: hisB (ESP131_15125).
7) 3-(Imidazol-4-yl)-2-oxopropyl phosphate => L-Histidinol phosphate. L-Histidinol phosphate + 2-Oxoglutarate <=> 3-(Imidazol-4-yl)-2-oxopropyl phosphate + L-Glutamate (R03243, EC 2.6.1.9). Catalysed by histidinol-phosphate aminotransferase: ESP131_15130.
8) L-Histidinol phosphate => L-Histidinol. L-Histidinol phosphate + H2O <=> L-Histidinol + Orthophosphate (R03013, EC 3.1.3.15). Catalysed by histidinol-phosphatase (PHP family): ESP131_15150.
9) L-Histidinol => L-Histidinal. L-Histidinol + NAD+ <=> L-Histidinal + NADH + H+ (R03012, EC 1.1.1.23). Catalysed by histidinol dehydrogenase: ESP131_15135.
10) L-Histidinal => L-Histidine. L-Histidinal + H2O + NAD+ <=> L-Histidine + NADH + H+ (R01163, EC 1.1.1.23). Catalysed by histidinol dehydrogenase: ESP131_15135.

[Shikimate pathway, phosphoenolpyruvate + erythrose-4P => chorismate (module M00022, complete in this genome)]
1) Phosphoenolpyruvate + D-Erythrose 4-phosphate => 2-Dehydro-3-deoxy-D-arabino-heptonate 7-phosphate. Phosphoenolpyruvate + D-Erythrose 4-phosphate + H2O <=> 2-Dehydro-3-deoxy-D-arabino-heptonate 7-phosphate + Orthophosphate (R01826, EC 2.5.1.54). Catalysed by 3-deoxy-7-phosphoheptulonate synthase / chorismate mutase: ESP131_14520.
2) 2-Dehydro-3-deoxy-D-arabino-heptonate 7-phosphate => 3-Dehydroquinate. 2-Dehydro-3-deoxy-D-arabino-heptonate 7-phosphate <=> 3-Dehydroquinate + Orthophosphate (R03083, EC 4.2.3.4). Catalysed by 3-dehydroquinate synthase: ESP131_12295.
3) 3-Dehydroquinate => 3-Dehydroshikimate. 3-Dehydroquinate <=> 3-Dehydroshikimate + H2O (R03084, EC 4.2.1.10). Catalysed by 3-dehydroquinate dehydratase II: ESP131_07105.
4) 3-Dehydroshikimate => Shikimate. Shikimate + NADP+ <=> 3-Dehydroshikimate + NADPH + H+ (R02413, EC 1.1.1.25). Catalysed by shikimate dehydrogenase: ESP131_06455.
5) Shikimate => Shikimate 3-phosphate. ATP + Shikimate <=> ADP + Shikimate 3-phosphate (R02412, EC 2.7.1.71). Catalysed by shikimate kinase: ESP131_07050.
6) Shikimate 3-phosphate => 5-O-(1-Carboxyvinyl)-3-phosphoshikimate. Phosphoenolpyruvate + Shikimate 3-phosphate <=> Orthophosphate + 5-O-(1-Carboxyvinyl)-3-phosphoshikimate (R03460, EC 2.5.1.19). Catalysed by 3-phosphoshikimate 1-carboxyvinyltransferase: ESP131_12290.
7) 5-O-(1-Carboxyvinyl)-3-phosphoshikimate => Chorismate. 5-O-(1-Carboxyvinyl)-3-phosphoshikimate <=> Chorismate + Orthophosphate (R01714, EC 4.2.3.5). Catalysed by chorismate synthase: ESP131_12300.

[Glycolysis, core module involving three-carbon compounds (module M00002, complete in this genome)]
1) Glycerone phosphate <=> D-Glyceraldehyde 3-phosphate. D-Glyceraldehyde 3-phosphate <=> Glycerone phosphate (R01015, EC 5.3.1.1). Catalysed by triosephosphate isomerase (TIM): ESP131_15275.
2) D-Glyceraldehyde 3-phosphate <=> 3-Phospho-D-glyceroyl phosphate. D-Glyceraldehyde 3-phosphate + Orthophosphate + NAD+ <=> 3-Phospho-D-glyceroyl phosphate + NADH + H+ (R01061, EC 1.2.1.12, 1.2.1.59). Catalysed by glyceraldehyde 3-phosphate dehydrogenase (phosphorylating): ESP131_15285; glyceraldehyde-3-phosphate dehydrogenase (NAD(P)+) (phosphorylating): ESP131_14300. Alternatively: D-Glyceraldehyde 3-phosphate + Orthophosphate + NADP+ <=> 3-Phospho-D-glyceroyl phosphate + NADPH + H+ (R01063, EC 1.2.1.59). Catalysed by glyceraldehyde-3-phosphate dehydrogenase (NAD(P)+) (phosphorylating): ESP131_14300.
3) 3-Phospho-D-glyceroyl phosphate <=> 3-Phospho-D-glycerate. ATP + 3-Phospho-D-glycerate <=> ADP + 3-Phospho-D-glyceroyl phosphate (R01512, EC 2.7.2.3). Catalysed by phosphoglycerate kinase: pgk (ESP131_15280).
4) 3-Phospho-D-glycerate <=> 2-Phospho-D-glycerate. 2-Phospho-D-glycerate <=> 3-Phospho-D-glycerate (R01518, EC 5.4.2.11, 5.4.2.12). Catalysed by 2,3-bisphosphoglycerate-dependent phosphoglycerate mutase: ESP131_01965, ESP131_05150, ESP131_11175; 2,3-bisphosphoglycerate-independent phosphoglycerate mutase: ESP131_15270.
5) 2-Phospho-D-glycerate <=> Phosphoenolpyruvate. 2-Phospho-D-glycerate <=> Phosphoenolpyruvate + H2O (R00658, EC 4.2.1.11). Catalysed by enolase 1/2/3: ESP131_15265.
6) Phosphoenolpyruvate => Pyruvate. ATP + Pyruvate <=> ADP + Phosphoenolpyruvate (R00200, EC 2.7.1.40). Catalysed by pyruvate kinase: ESP131_14360.

[Tryptophan biosynthesis, chorismate => tryptophan (module M00023, complete in this genome)]
1) Chorismate => Anthranilate. Chorismate + Ammonia <=> Anthranilate + Pyruvate + H2O (R00985, EC 4.1.3.27). Catalysed by anthranilate synthase component I: ESP131_07235; anthranilate synthase component II: ESP131_07240. Alternatively: Chorismate + L-Glutamine <=> Anthranilate + Pyruvate + L-Glutamate (R00986, EC 4.1.3.27). Catalysed by anthranilate synthase component I: ESP131_07235; anthranilate synthase component II: ESP131_07240.
2) Anthranilate => N-(5-Phospho-D-ribosyl)anthranilate. N-(5-Phospho-D-ribosyl)anthranilate + Diphosphate <=> Anthranilate + 5-Phospho-alpha-D-ribose 1-diphosphate (R01073, EC 2.4.2.18). Catalysed by anthranilate phosphoribosyltransferase: ESP131_07245.
3) N-(5-Phospho-D-ribosyl)anthranilate <=> 1-(2-Carboxyphenylamino)-1-deoxy-D-ribulose 5-phosphate (R03509, EC 5.3.1.24). Catalysed by phosphoribosylanthranilate isomerase: ESP131_07255.
4) 1-(2-Carboxyphenylamino)-1-deoxy-D-ribulose 5-phosphate => Indoleglycerol phosphate. 1-(2-Carboxyphenylamino)-1-deoxy-D-ribulose 5-phosphate <=> Indoleglycerol phosphate + CO2 + H2O (R03508, EC 4.1.1.48). Catalysed by indole-3-glycerol phosphate synthase: ESP131_07250.
5) Indoleglycerol phosphate => L-Tryptophan. L-Serine + Indoleglycerol phosphate <=> L-Tryptophan + D-Glyceraldehyde 3-phosphate + H2O (R02722, EC 4.2.1.20). Catalysed by tryptophan synthase alpha chain: ESP131_07265; tryptophan synthase beta chain: ESP131_07260.

[Cysteine biosynthesis, methionine => cysteine (module M00609, complete in this genome)]
1) L-Methionine => S-Adenosyl-L-methionine. Orthophosphate + Diphosphate + S-Adenosyl-L-methionine <=> ATP + L-Methionine + H2O (R00177, EC 2.5.1.6). Catalysed by S-adenosylmethionine synthetase: ESP131_14715.
2) S-Adenosyl-L-methionine <=> S-Adenosyl-L-homocysteine (R10404, EC 2.1.1.-). Catalysed by putative AdoMet-dependent methyltransferase: ESP131_15025.
3) S-Adenosyl-L-homocysteine => S-Ribosyl-L-homocysteine. S-Adenosyl-L-homocysteine + H2O <=> S-Ribosyl-L-homocysteine + Adenine (R00194, EC 3.2.2.9). Catalysed by adenosylhomocysteine nucleosidase: ESP131_09285, ESP131_13650.
4) S-Ribosyl-L-homocysteine => L-Homocysteine. S-Ribosyl-L-homocysteine <=> (S)-4,5-Dihydroxypentane-2,3-dione + L-Homocysteine (R01291, EC 4.4.1.21). Catalysed by S-ribosylhomocysteine lyase: ESP131_15020.
5) L-Homocysteine => L-Cystathionine. O-Acetyl-L-serine + L-Homocysteine <=> L-Cystathionine + Acetate (R10305, EC 2.5.1.134). Catalysed by cystathionine beta-synthase (O-acetyl-L-serine): ESP131_15015.
6) L-Cystathionine => L-Cysteine. L-Cystathionine + H2O <=> L-Cysteine + Ammonia + 2-Oxobutanoate (R01001, EC 4.4.1.1). Catalysed by cystathionine gamma-lyase / homocysteine desulfhydrase: ESP131_15010.

[Ornithine biosynthesis, glutamate => ornithine (module M00028, complete in this genome)]
1) L-Glutamate => N-Acetyl-L-glutamate. Acetyl-CoA + L-Glutamate <=> CoA + N-Acetyl-L-glutamate (R00259, EC 2.3.1.1). Catalysed by glutamate N-acetyltransferase / amino-acid N-acetyltransferase: ESP131_05415.
2) N-Acetyl-L-glutamate => N-Acetyl-L-glutamate 5-phosphate. ATP + N-Acetyl-L-glutamate <=> ADP + N-Acetyl-L-glutamate 5-phosphate (R02649, EC 2.7.2.8). Catalysed by acetylglutamate kinase: ESP131_05420.
3) N-Acetyl-L-glutamate 5-phosphate => N-Acetyl-L-glutamate 5-semialdehyde. N-Acetyl-L-glutamate 5-semialdehyde + Orthophosphate + NADP+ <=> N-Acetyl-L-glutamate 5-phosphate + NADPH + H+ (R03443, EC 1.2.1.38). Catalysed by N-acetyl-gamma-glutamyl-phosphate reductase: ESP131_05410.
4) N-Acetyl-L-glutamate 5-semialdehyde => N-Acetylornithine. N-Acetylornithine + 2-Oxoglutarate <=> N-Acetyl-L-glutamate 5-semialdehyde + L-Glutamate (R02283, EC 2.6.1.11). Catalysed by acetylornithine/N-succinyldiaminopimelate aminotransferase: ESP131_05425.
5) N-Acetylornithine => L-Ornithine. N-Acetylornithine + L-Glutamate <=> L-Ornithine + N-Acetyl-L-glutamate (R02282, EC 2.3.1.35). Catalysed by glutamate N-acetyltransferase / amino-acid N-acetyltransferase: ESP131_05415.

[Pentose phosphate pathway, non-oxidative phase, fructose-6P => ribose-5P (module M00007, complete in this genome)]
1) D-Fructose 6-phosphate + D-Glyceraldehyde 3-phosphate <=> D-Erythrose 4-phosphate + D-Xylulose 5-phosphate (R01067, EC 2.2.1.1). Catalysed by transketolase: ESP131_08110.
2) D-Erythrose 4-phosphate + D-Fructose 6-phosphate <=> Sedoheptulose 7-phosphate + D-Glyceraldehyde 3-phosphate. Sedoheptulose 7-phosphate + D-Glyceraldehyde 3-phosphate <=> D-Erythrose 4-phosphate + D-Fructose 6-phosphate (R08575, EC 2.2.1.2). Catalysed by transaldolase: ESP131_00540.
3) Sedoheptulose 7-phosphate + D-Glyceraldehyde 3-phosphate <=> D-Ribose 5-phosphate + D-Xylulose 5-phosphate (R01641, EC 2.2.1.1). Catalysed by transketolase: ESP131_08110.
4) D-Xylulose 5-phosphate <=> D-Ribulose 5-phosphate. D-Ribulose 5-phosphate <=> D-Xylulose 5-phosphate (R01529, EC 5.1.3.1). Catalysed by ribulose-phosphate 3-epimerase: ESP131_12935.
5) D-Ribulose 5-phosphate <=> D-Ribose 5-phosphate. D-Ribose 5-phosphate <=> D-Ribulose 5-phosphate (R01056, EC 5.3.1.6). Catalysed by ribose 5-phosphate isomerase A: ESP131_08335; ribose 5-phosphate isomerase B: ESP131_00375.

[Formaldehyde assimilation, ribulose monophosphate pathway (module M00345, complete in this genome)]
1) D-Ribulose 5-phosphate + Formaldehyde <=> D-arabino-Hex-3-ulose 6-phosphate (R05338, EC 4.1.2.43). Catalysed by 3-hexulose-6-phosphate synthase: ESP131_15165.
2) D-arabino-Hex-3-ulose 6-phosphate <=> D-Fructose 6-phosphate (R05339, EC 5.3.1.27). Catalysed by 6-phospho-3-hexuloisomerase: ESP131_15160.
3) D-Fructose 6-phosphate <=> D-Fructose 1,6-bisphosphate. ATP + D-Fructose 6-phosphate <=> ADP + D-Fructose 1,6-bisphosphate (R00756, EC 2.7.1.11). Catalysed by 6-phosphofructokinase 1: ESP131_14365.
4) D-Fructose 1,6-bisphosphate <=> D-Glyceraldehyde 3-phosphate. D-Fructose 1,6-bisphosphate <=> Glycerone phosphate + D-Glyceraldehyde 3-phosphate (R01068, EC 4.1.2.13). Catalysed by fructose-bisphosphate aldolase, class II: ESP131_00545.

[Citrate cycle, first carbon oxidation, oxaloacetate => 2-oxoglutarate (module M00010, complete in this genome)]
1) Oxaloacetate + Acetyl-CoA => Citrate. Citrate + CoA <=> Acetyl-CoA + H2O + Oxaloacetate (R00351, EC 2.3.3.1). Catalysed by citrate synthase: ESP131_09025, ESP131_14350.
2) Citrate => Isocitrate. Citrate <=> cis-Aconitate + H2O (R01325, EC 4.2.1.3). Catalysed by aconitate hydratase: ESP131_08230. Then: Isocitrate <=> cis-Aconitate + H2O (R01900, EC 4.2.1.3). Catalysed by aconitate hydratase: ESP131_08230. Alternatively: Citrate <=> Isocitrate (R01324, EC 4.2.1.3). Catalysed by aconitate hydratase: ESP131_08230.
3) Isocitrate => 2-Oxoglutarate. Isocitrate + NADP+ <=> Oxalosuccinate + NADPH + H+ (R01899, EC 1.1.1.42). Catalysed by isocitrate dehydrogenase: ESP131_14345. Then: Oxalosuccinate <=> 2-Oxoglutarate + CO2 (R00268, EC 1.1.1.42). Catalysed by isocitrate dehydrogenase: ESP131_14345. Alternatively: Isocitrate + NADP+ <=> 2-Oxoglutarate + CO2 + NADPH + H+ (R00267, EC 1.1.1.42). Catalysed by isocitrate dehydrogenase: ESP131_14345.

[Arginine biosynthesis, ornithine => arginine (module M00844, complete in this genome)]
1) Carbamoyl phosphate + L-Ornithine => L-Citrulline. Carbamoyl phosphate + L-Ornithine <=> Orthophosphate + L-Citrulline (R01398, EC 2.1.3.3). Catalysed by ornithine carbamoyltransferase: ESP131_05440.
2) L-Citrulline + L-Aspartate => N-(L-Arginino)succinate. ATP + L-Citrulline + L-Aspartate <=> AMP + Diphosphate + N-(L-Arginino)succinate (R01954, EC 6.3.4.5). Catalysed by argininosuccinate synthase: ESP131_04980.
3) N-(L-Arginino)succinate => L-Arginine + Fumarate. N-(L-Arginino)succinate <=> Fumarate + L-Arginine (R01086, EC 4.3.2.1). Catalysed by argininosuccinate lyase: ESP131_04985.

[Cysteine biosynthesis, serine => cysteine (module M00021, complete in this genome)]
1) L-Serine => O-Acetyl-L-serine. L-Serine + Acetyl-CoA <=> O-Acetyl-L-serine + CoA (R00586, EC 2.3.1.30). Catalysed by serine O-acetyltransferase: ESP131_02755.
2) O-Acetyl-L-serine + Hydrogen sulfide => L-Cysteine. O-Acetyl-L-serine + Hydrogen sulfide <=> L-Cysteine + Acetate (R00897, EC 2.5.1.47). Catalysed by cysteine synthase: ESP131_02605.

[Lysine biosynthesis, succinyl-DAP pathway, aspartate => lysine (module M00016, partly present)]
1) L-Aspartate => 4-Phospho-L-aspartate. ATP + L-Aspartate <=> ADP + 4-Phospho-L-aspartate (R00480, EC 2.7.2.4). Catalysed by aspartate kinase: ESP131_04990.
2) 4-Phospho-L-aspartate => L-Aspartate 4-semialdehyde. L-Aspartate 4-semialdehyde + Orthophosphate + NADP+ <=> 4-Phospho-L-aspartate + NADPH + H+ (R02291, EC 1.2.1.11). Catalysed by aspartate-semialdehyde dehydrogenase: ESP131_04995.
3) L-Aspartate 4-semialdehyde => (2S,4S)-4-Hydroxy-2,3,4,5-tetrahydrodipicolinate. L-Aspartate 4-semialdehyde + Pyruvate <=> (2S,4S)-4-Hydroxy-2,3,4,5-tetrahydrodipicolinate + H2O (R10147, EC 4.3.3.7). Catalysed by 4-hydroxy-tetrahydrodipicolinate synthase: ESP131_05000.
4) (2S,4S)-4-Hydroxy-2,3,4,5-tetrahydrodipicolinate => 2,3,4,5-Tetrahydrodipicolinate. 2,3,4,5-Tetrahydrodipicolinate + NAD+ + H2O <=> (2S,4S)-4-Hydroxy-2,3,4,5-tetrahydrodipicolinate + NADH + H+ (R04198, EC 1.17.1.8). Catalysed by 4-hydroxy-tetrahydrodipicolinate reductase: ESP131_05005. Alternatively: 2,3,4,5-Tetrahydrodipicolinate + NADP+ + H2O <=> (2S,4S)-4-Hydroxy-2,3,4,5-tetrahydrodipicolinate + NADPH + H+ (R04199, EC 1.17.1.8). Catalysed by 4-hydroxy-tetrahydrodipicolinate reductase: ESP131_05005.
5) 2,3,4,5-Tetrahydrodipicolinate => N-Succinyl-2-L-amino-6-oxoheptanedioate. Succinyl-CoA + 2,3,4,5-Tetrahydrodipicolinate + H2O <=> CoA + N-Succinyl-2-L-amino-6-oxoheptanedioate (R04365, EC 2.3.1.117). Catalysed by 2,3,4,5-tetrahydropyridine-2,6-dicarboxylate N-succinyltransferase: ESP131_05010.
6) N-Succinyl-2-L-amino-6-oxoheptanedioate => N-Succinyl-LL-2,6-diaminoheptanedioate. N-Succinyl-LL-2,6-diaminoheptanedioate + 2-Oxoglutarate <=> N-Succinyl-2-L-amino-6-oxoheptanedioate + L-Glutamate (R04475, EC 2.6.1.17). Catalysed by acetylornithine/N-succinyldiaminopimelate aminotransferase: ESP131_05425.
7) N-Succinyl-LL-2,6-diaminoheptanedioate => LL-2,6-Diaminoheptanedioate. N-Succinyl-LL-2,6-diaminoheptanedioate + H2O <=> Succinate + LL-2,6-Diaminoheptanedioate (R02734, EC 3.5.1.18). Catalysed by succinyl-diaminopimelate desuccinylase: ESP131_01860, ESP131_14645.
8) LL-2,6-Diaminoheptanedioate => meso-2,6-Diaminoheptanedioate. Reaction R02735. No gene is listed for this step.
9) meso-2,6-Diaminoheptanedioate => L-Lysine. meso-2,6-Diaminoheptanedioate <=> L-Lysine + CO2 (R00451, EC 4.1.1.20). Catalysed by diaminopimelate decarboxylase: ESP131_05025.

[Serine biosynthesis, glycerate-3P => serine (module M00020, partly present)]
1) 3-Phospho-D-glycerate <=> 3-Phosphonooxypyruvate. 3-Phospho-D-glycerate + NAD+ <=> 3-Phosphonooxypyruvate + NADH + H+ (R01513, EC 1.1.1.95). Catalysed by D-3-phosphoglycerate dehydrogenase / 2-oxoglutarate reductase: ESP131_11745.
2) 3-Phosphonooxypyruvate <=> O-Phospho-L-serine. O-Phospho-L-serine + 2-Oxoglutarate <=> 3-Phosphonooxypyruvate + L-Glutamate (R04173, EC 2.6.1.52). Catalysed by phosphoserine aminotransferase: ESP131_11740.
3) O-Phospho-L-serine => L-Serine. Reaction R00582. No gene is listed for this step.

[Further reactions]
- Pyruvate => (S)-2-Acetolactate. (S)-2-Acetolactate + CO2 <=> 2 Pyruvate (R00226, EC 2.2.1.6). Catalysed by acetolactate synthase I/II/III large subunit: ESP131_03785, ESP131_14610.
- 3-Methyl-2-oxobutanoic acid <=> L-Valine. L-Valine + 2-Oxoglutarate <=> 3-Methyl-2-oxobutanoic acid + L-Glutamate (R01214, EC 2.6.1.42). Catalysed by branched-chain amino acid aminotransferase: ESP131_05015.
- 2-Oxobutanoate => (S)-2-Aceto-2-hydroxybutanoate. Pyruvate + 2-Oxobutanoate <=> (S)-2-Aceto-2-hydroxybutanoate + CO2 (R08648, EC 2.2.1.6). Catalysed by acetolactate synthase I/II/III large subunit: ESP131_03785, ESP131_14610.
- (S)-3-Methyl-2-oxopentanoic acid <=> L-Isoleucine. L-Isoleucine + 2-Oxoglutarate <=> (S)-3-Methyl-2-oxopentanoic acid + L-Glutamate (R02199, EC 2.6.1.42). Catalysed by branched-chain amino acid aminotransferase: ESP131_05015.
- N6-Acetyl-LL-2,6-diaminoheptanedioate => LL-2,6-Diaminoheptanedioate. N6-Acetyl-LL-2,6-diaminoheptanedioate + H2O <=> Acetate + LL-2,6-Diaminoheptanedioate (R02733, EC 3.5.1.47). Catalysed by N-acetyldiaminopimelate deacetylase: ESP131_13420.
- L-Cystathionine => L-Homocysteine. L-Cystathionine + H2O <=> L-Homocysteine + Ammonia + Pyruvate (R01286, EC 4.4.1.13). Catalysed by cysteine-S-conjugate beta-lyase: ESP131_11975.
- L-Arginine => L-Ornithine + Urea. L-Arginine + H2O <=> L-Ornithine + Urea (R00551, EC 3.5.3.1). Catalysed by arginase: ESP131_03125.
- (S)-1-Pyrroline-5-carboxylate => L-Proline. L-Proline + NADP+ <=> (S)-1-Pyrroline-5-carboxylate + NADPH + H+ (R01251, EC 1.5.1.2). Catalysed by pyrroline-5-carboxylate reductase: ESP131_01445.
- Chorismate <=> Prephenate (R01715, EC 5.4.99.5). Catalysed by 3-deoxy-7-phosphoheptulonate synthase / chorismate mutase: ESP131_14520.
- Prephenate => Phenylpyruvate. Prephenate <=> Phenylpyruvate + H2O + CO2 (R01373, EC 4.2.1.51, 4.2.1.91). Catalysed by cyclohexadienyl dehydratase: ESP131_08680, ESP131_08685.
- Phenylpyruvate => L-Phenylalanine. L-Phenylalanine + 2-Oxoglutarate <=> Phenylpyruvate + L-Glutamate (R00694, EC 2.6.1.1, 2.6.1.9). Catalysed by aspartate aminotransferase: ESP131_12200; histidinol-phosphate aminotransferase: ESP131_15130.
- 3-(4-Hydroxyphenyl)pyruvate => L-Tyrosine. L-Tyrosine + 2-Oxoglutarate <=> 3-(4-Hydroxyphenyl)pyruvate + L-Glutamate (R00734, EC 2.6.1.1, 2.6.1.9). Catalysed by aspartate aminotransferase: ESP131_12200; histidinol-phosphate aminotransferase: ESP131_15130.
- L-Arogenate => L-Phenylalanine. L-Arogenate <=> L-Phenylalanine + H2O + CO2 (R00691, EC 4.2.1.51, 4.2.1.91). Catalysed by cyclohexadienyl dehydratase: ESP131_08680, ESP131_08685.
- D-Ribose 5-phosphate => 5-Phospho-alpha-D-ribose 1-diphosphate. ATP + D-Ribose 5-phosphate <=> AMP + 5-Phospho-alpha-D-ribose 1-diphosphate (R01049, EC 2.7.6.1). Catalysed by ribose-phosphate pyrophosphokinase: ESP131_02525.
- Pyruvate => Oxaloacetate. ATP + Pyruvate + HCO3- <=> ADP + Orthophosphate + Oxaloacetate (R00344, EC 6.4.1.1). Catalysed by pyruvate carboxylase: ESP131_13290.
- L-Aspartate <=> Oxaloacetate. L-Aspartate + 2-Oxoglutarate <=> Oxaloacetate + L-Glutamate (R00355, EC 2.6.1.1). Catalysed by aspartate aminotransferase: ESP131_12200.
- L-Aspartate => L-Asparagine. ATP + L-Aspartate + Ammonia <=> AMP + Diphosphate + L-Asparagine (R00483, EC 6.3.1.1). Catalysed by aspartate--ammonia ligase: ESP131_05485.
- L-Glutamate => L-Glutamine. ATP + L-Glutamate + Ammonia <=> ADP + Orthophosphate + L-Glutamine (R00253, EC 6.3.1.2). Catalysed by glutamine synthetase: ESP131_08030.
- L-Glutamine => L-Glutamate. 2 L-Glutamate + NADP+ <=> L-Glutamine + 2-Oxoglutarate + NADPH + H+ (R00114, EC 1.4.1.13). Catalysed by glutamate synthase (NADPH) large chain: ESP131_11915; glutamate synthase (NADPH) small chain: ESP131_11910.
- Glycine <=> L-Serine. 5,10-Methylenetetrahydrofolate + Glycine + H2O <=> Tetrahydrofolate + L-Serine (R00945, EC 2.1.2.1). Catalysed by glycine hydroxymethyltransferase: ESP131_00365.
- L-Serine => Pyruvate. L-Serine <=> Pyruvate + Ammonia (R00220, EC 4.3.1.17). Catalysed by L-serine dehydratase: ESP131_12895, ESP131_12900.
- (S)-1-Pyrroline-5-carboxylate => L-Proline. L-Proline + NAD+ <=> (S)-1-Pyrroline-5-carboxylate + NADH + H+ (R01248, EC 1.5.1.2). Catalysed by pyrroline-5-carboxylate reductase: ESP131_01445.
- O-Phospho-L-serine => L-Cysteine. O-Phospho-L-serine + Hydrogen sulfide <=> L-Cysteine + Orthophosphate (R07274, EC 2.5.1.47). Catalysed by cysteine synthase: ESP131_02605.
- L-Phenylalanine => L-Tyrosine. Tetrahydrobiopterin + L-Phenylalanine + Oxygen <=> Dihydrobiopterin + L-Tyrosine + H2O (R01795, EC 1.14.16.1). Catalysed by phenylalanine-4-hydroxylase: ESP131_07900.
- L-Histidinol => L-Histidine. L-Histidinol + 2 NAD+ + H2O <=> L-Histidine + 2 NADH + 2 H+ (R01158, EC 1.1.1.23). Catalysed by histidinol dehydrogenase: ESP131_15135.
- L-Leucine <=> 4-Methyl-2-oxopentanoate. L-Leucine + 2-Oxoglutarate <=> 4-Methyl-2-oxopentanoate + L-Glutamate (R01090, EC 2.6.1.42). Catalysed by branched-chain amino acid aminotransferase: ESP131_05015.

[Modules complete in this genome]
- Cysteine biosynthesis, serine => cysteine (M00021)
- Shikimate pathway, phosphoenolpyruvate + erythrose-4P => chorismate (M00022)
- Tryptophan biosynthesis, chorismate => tryptophan (M00023)
- Histidine biosynthesis, PRPP => histidine (M00026)
- Ornithine biosynthesis, glutamate => ornithine (M00028)
- Formaldehyde assimilation, ribulose monophosphate pathway (M00345)
- Citrate cycle, first carbon oxidation, oxaloacetate => 2-oxoglutarate (M00010)
- Glycolysis, core module involving three-carbon compounds (M00002)
- PRPP biosynthesis, ribose-5P => PRPP (M00005)
- Pentose phosphate pathway, non-oxidative phase, fructose-6P => ribose-5P (M00007)
- Pentose phosphate pathway, archaea, fructose-6P => ribose-5P (M00580)
- Cysteine biosynthesis, methionine => cysteine (M00609)
- Arginine biosynthesis, ornithine => arginine (M00844)
